CS_La_W_Cu_mxalafor_bd (mkulyashov/20ZR_CS_GSM_model_mSystems): genome-scale metabolic model of an organism or community that the file does not name
File CS_La_W_Cu_mxalafor_bd.xml in the GitHub repository mkulyashov/20ZR_CS_GSM_model_mSystems.

The model has 407 reactions, 417 metabolites and 387 genes. Metabolites by compartment: cytosol 385, periplasm 21, extracellular space 11.
The model file names no subsystems; reactions are grouped by the subsystem or pathway that their identifiers have in BiGG, VMH, KEGG or MetaCyc, so a group may be only a fragment of its pathway.

Subsystems (reactions, genes):
- Reactions with no subsystem: 78, 63
- Cofactor and Prosthetic Group Biosynthesis: 48, 44
- Transport: 24, 63
- Nucleotide Salvage Pathway: 21, 13
- Fatty acid biosynthesis: 20, 6
- Purine and Pyrimidine Biosynthesis: 19, 17
- Cell Envelope Biosynthesis: 18, 16
- Exchange and demand reactions: 15, 0
- Glycolysis / Gluconeogenesis: 12, 15
- Lipopolysaccharide Biosynthesis / Recycling: 12, 13
- Threonine and Lysine Metabolism: 11, 13
- Histidine metabolism: 9, 11
- Tyrosine, Tryptophan, and Phenylalanine Metabolism: 9, 11
- Pentose phosphate pathway: 8, 9
- Valine, leucine, and isoleucine metabolism: 8, 7
- Arginine and proline metabolism: 8, 9
- Citric Acid Cycle: 6, 12
- Folate Metabolism: 6, 7
- Cysteine Metabolism: 6, 10
- Phenylalanine, tyrosine and tryptophan biosynthesis: 6, 5
- Methionine Metabolism: 5, 6
- Alternate Carbon Metabolism: 4, 5
- Biosynthesis of steroids: 4, 5
- Riboflavin metabolism: 4, 4
- Glycine and Serine Metabolism: 3, 3
- Nitrogen metabolism: 3, 6
- Alanine and Aspartate Metabolism: 3, 4
- Glycine, serine and threonine metabolism;Lysine biosynthesis: 2, 2
- Amino Acid Metabolism: 2, 3
- Cholesterol metabolism: 2, 2
- Sterol Metabolism: 2, 1
- Oxidative Phosphorylation: 2, 4
- Membrane Lipid Metabolism: 2, 4
- Lysine metabolism: 2, 0
- Glycine, serine and threonine metabolism: 2, 1
- Pyruvate metabolism: 1, 1
- Glutamate metabolism;Nitrogen metabolism: 1, 1
- Pyrimidine metabolism: 1, 2
- Biosynthesis of unsaturated fatty acids: 1, 3
- Glycerophospholipid metabolism: 1, 0
- Starch and sucrose metabolism: 1, 1
- Photosynthesis: 1, 1
- Murein Recycling: 1, 1
- Nucleotides: 1, 1
- Glutamate metabolism;Glutathione metabolism: 1, 1
- Glutamate metabolism: 1, 1
- Purine metabolism (De novo): 1, 1
- Amino acids and related molecules: 1, 2
- Folate biosynthesis: 1, 1
- Lysine biosynthesis: 1, 0
- NAD Metabolism: 1, 1
- Porphyrin and chlorophyll metabolism: 1, 1
- ROS Detoxification: 1, 1
- Fatty Acid Metabolism: 1, 1
- Transport, extracellular: 1, 0
- Energy Metabolism: 1, 2

Biomass reaction biomass objective function: 110 H2O + 110.055 ATP + 0.002 NADH + 0.002 NAD+ + 0.7 formate + 0.02 acetate + 0.00022 coenzyme A + 0.0001 acetyl-CoA + 0.001 AMP + 0.0011 D-ribulose 5-phosphate + 0.003 D-fructose 6-phosphate + 0.036 D-ribose + 0.001 fructose-1,6-bisphosphate + 0.029 PPPi + 0.003 dihydroxyacetone phosphate + 0.003 3-phospho-D-glycerate + 0.001 D-glycerate + 0.003 2-phospho-D-glycerate + 0.005 phosphoenolpyruvate + 0.002 D-glucose 6-phosphate + 0.001 NADP+ + 0.001 NADPH + 0.00015 6-phospho D-gluconate + 3e-06 2-dehydro-3-deoxy-D-gluconate-6-phosphate + 0.015 pyruvate + 0.004 (S)-malate + 0.194 L-serine + 0.339 glycine + 0.00022 tetrahydrofolate + 0.487 L-glutamate + 0.409 L-aspartate + 0.001 fumarate + 0.229 L-threonine + 0.366 L-alanine + 0.203 L-isoleucine + 0.149 L-arginine + 0.002 succinate + 0.05 UTP + 0.15 L-glutamine + 0.047 CTP + 0.002 dCTP + 0.022 D-arabinose + 0.001 lipid IVA + 0.001 Kdo2-lipid A + 0.329 palmitate + 0.002 stearate + 0.007 dipalmitoyl phosphatidate + 0.008 maltose + 0.026 sucrose + 0.45 alpha-D-glucose + 0.005 beta-D-galactose + 0.01 squalene + 0.025 lanosterol + 0.106 Ectoine C6H12N2O2 + 0.053 N-acetylmuramoyl-L-alanyl-D-glutamyl-meso-2,6-diaminopimelyl-D-alanyl-D-alanine-diphosphoundecaprenol + 0.024 L-cysteine + 0.001 citrate + 0.00022 glutathione + 0.0021 dATP + 0.002 dGTP + 0.047 GTP + 0.00022 S-adenosyl-L-methionine + 0.093 L-methionine + 0.00022 biotin + 0.078 L-histidine + 0.332 L-leucine + 0.278 L-valine + 0.0021 dTTP + 0.111 L-tyrosine + 0.171 L-phenylalanine + 0.072 L-tryptophan + 0.119 L-asparagine + 0.182 L-lysine + 0.161 L-proline + 0.00022 riboflavin + 0.00022 FMN + 0.00022 FAD + 0.00022 FMNH2 + 6.3e-08 dialurate + 6.3e-08 coenzyme B12 + 0.0059 Fe2+ + 0.00022 protoheme IX + 0.059 phosphatidylglycerol + 0.002 1,2-dipalmitoyl-phosphatidylserine + 0.086 phosphatidylethanolamine + 0.01 myristate + 0.07 Mg2+ + 0.01 copper + 0.004 lactate + 0.01 Tungstate + 0.01 Lanthanum+3 => 110 H+ + 110 ADP + 110 phosphate